KBase model GCF_000146185.1: Reactions with no subsystem (part 1 of 2)
Organism: Lachnospira eligens ATCC 27750
207 reactions and 173 genes.

1. FACOAL160(ISO), EC 6.2.1.3
   ATP + CoA + fa6 -> PPi + AMP + fa6coa  (cytosol)
   Genes: EUBELI_RS00570 and EUBELI_RS09175 and EUBELI_RS01305 and EUBELI_RS11850

2. isohexadecanoyl-1-acylglycerol-3-phosphate O-acyltransferase, EC 2.3.1.51
   fa6coa + 1-isohexadecanoyl-sn-glycerol 3-phosphate -> CoA + H+ + 1,2-diisohexadecanoyl-sn-glycerol 3-phosphate  (cytosol)
   Genes: EUBELI_RS00820 and EUBELI_RS11825

3. isohexadecanoyl-phosphatidate cytidylyltransferase, EC 2.7.7.41
   CTP + 1,2-diisohexadecanoyl-sn-glycerol 3-phosphate <-> PPi + H+ + CDP-1,2-diisohexadecanoylglycerol  (cytosol)
   Genes: EUBELI_RS04090

4. isohexadecanoyl-CDPdiacylglycerol:sn-glycerol-3-phosphate 3-phosphatidyltransferase, EC 2.7.8.5
   Glycerol-3-phosphate + CDP-1,2-diisohexadecanoylglycerol <-> CMP + Diisohexadecanoylphosphatidylglycerophosphate  (cytosol)
   Genes: pgsA [EUBELI_RS05440] and EUBELI_RS13375

5. isohexadecanoyl-Phosphatidylglycerophosphate phosphohydrolase, EC 3.1.3.27
   H2O + Diisohexadecanoylphosphatidylglycerophosphate -> Phosphate + H+ + Diisohexadecanoylphosphatidylglycerol  (cytosol)
   Genes: EUBELI_RS13585

6. isohexadecanoyl-cardiolipin synthase
   2 Diisohexadecanoylphosphatidylglycerol <-> Glycerol + Isohexadecanoylcardiolipin (B. subtilis)  (cytosol)
   Genes: cls [EUBELI_RS12005] and cls [EUBELI_RS13410]

7. stearoyl-cardiolipin synthase
   2 Phosphatidylglycerol dioctadecanoyl <-> Glycerol + Stearoylcardiolipin (B. subtilis)  (cytosol)
   Genes: cls [EUBELI_RS12005] and cls [EUBELI_RS13410]

8. isoheptadecanoyl-cardiolipin synthase
   2 Diisoheptadecanoylphosphatidylglycerol <-> Glycerol + Isoheptadecanoylcardiolipin (B. subtilis)  (cytosol)
   Genes: cls [EUBELI_RS12005] and cls [EUBELI_RS13410]

9. anteisoheptadecanoyl-cardiolipin synthase
   2 Dianteisoheptadecanoylphosphatidylglycerol <-> Glycerol + Anteisoheptadecanoylcardiolipin (B. subtilis)  (cytosol)
   Genes: cls [EUBELI_RS12005] and cls [EUBELI_RS13410]

10. myristoyl-cardiolipin synthase
   2 Phosphatidylglycerol ditetradecanoyl <-> Glycerol + Myristoylcardiolipin (B. subtilis)  (cytosol)
   Genes: cls [EUBELI_RS12005] and cls [EUBELI_RS13410]

11. isopentadecanoyl-cardiolipin synthase
   2 Diisopentadecanoylphosphatidylglycerol <-> Glycerol + Isopentadecanoylcardiolipin (B. subtilis)  (cytosol)
   Genes: cls [EUBELI_RS12005] and cls [EUBELI_RS13410]

12. palmitoyl-cardiolipin synthase
   2 Phosphatidylglycerol dihexadecanoyl <-> Glycerol + Palmitoylcardiolipin (B. subtilis)  (cytosol)
   Genes: cls [EUBELI_RS12005] and cls [EUBELI_RS13410]

13. isotetradecanoyl-cardiolipin synthase
   2 Diisotetradecanoylphosphatidylglycerol <-> Glycerol + Isotetradecanoylcardiolipin (B. subtilis)  (cytosol)
   Genes: cls [EUBELI_RS12005] and cls [EUBELI_RS13410]

14. anteisopentadecanoyl-cardiolipin synthase
   2 Dianteisopentadecanoylphosphatidylglycerol <-> Glycerol + Anteisopentadecanoylcardiolipin (B. subtilis)  (cytosol)
   Genes: cls [EUBELI_RS12005] and cls [EUBELI_RS13410]

15. GramPositiveBiomass auto biomass
   41.2914 ATP + 0.00793966 NAD + 0.00793966 NADP + 0.00793966 CoA + 0.00793966 FAD + 0.00793966 Pyridoxal phosphate + 0.00793966 S-Adenosyl-L-methionine + 0.261005 L-Glutamate + 0.00793966 Heme + 0.00793966 Mn2+ + 0.409331 Glycine + 0.00793966 Zn2+ + 0.267561 L-Alanine + 0.0424026 GTP + 0.323695 L-Lysine + 0.148326 L-Aspartate + 0.00793966 GSH + 0.00793966 Sulfate + 0.193398 L-Arginine + 0.0261242 CTP + 0.261005 L-Glutamine + 0.216753 L-Serine + 0.00793966 TPP + 0.00793966 Cu2+ + 0.113498 L-Methionine + 0.0282247 UTP + 0.00793966 Ca2+ + 0.0544956 L-Tryptophan + 0.176189 L-Phenylalanine + 41.257 H+ + 0.11104 L-Tyrosine + 0.056954 L-Cysteine + 0.00793966 Tetrahydrofolate + 0.00793966 Cl- + 0.34746 L-Leucine + 0.0167711 dATP + 0.00793966 Putrescine + 0.0819482 L-Histidine + 0.161028 L-Proline + 0.148326 L-Asparagine + 0.00793966 Co2+ + 0.307716 L-Valine + 0.186842 L-Threonine + 0.00793966 Calomide + 0.00793966 10-Formyltetrahydrofolate + 0.00793966 K+ + 0.00793966 Riboflavin + 0.0101057 dGTP + 0.00793966 Mg + 0.00793966 Spermidine + 0.270429 L-Isoleucine + 0.00793966 5-Methyltetrahydrofolate + 0.0101057 dCTP + 0.0167711 TTP + 0.00793966 Siroheme + 0.00180606 Bactoprenyl diphosphate + 0.00793966 Fe2+ + 0.00793966 fe3 + 0.00180606 tcam + 0.00793966 ACP + 0.00793966 2-Demethylmenaquinone 8 + 0.00793966 Menaquinone 8 + 0.00858713 phosphatidylethanolamine dioctadecanoyl + 0.00858713 Phosphatidylglycerol dioctadecanoyl + 0.00793966 Ubiquinone-8 + 0.00180606 Peptidoglycan polymer (n subunits) + 0.00180606 glycerol teichoic acid (n=45), linked, unsubstituted + 0.00180606 glycerol teichoic acid (n=45), linked, D-ala substituted + 0.00180606 glycerol teichoic acid (n=45), linked, glucose substituted + 0.00858713 Diisoheptadecanoylphosphatidylethanolamine + 0.00858713 Dianteisoheptadecanoylphosphatidylethanolamine + 0.00858713 Diisoheptadecanoylphosphatidylglycerol + 0.00858713 Dianteisoheptadecanoylphosphatidylglycerol + 0.00180606 Stearoyllipoteichoic acid (n=24), linked, unsubstituted + 0.00180606 Isoheptadecanoyllipoteichoic acid (n=24), linked, unsubstituted + 0.00180606 Anteisoheptadecanoyllipoteichoic acid (n=24), linked, unsubstituted + 0.00180606 Stearoyllipoteichoic acid (n=24), linked, glucose substituted + 0.00180606 Isoheptadecanoyllipoteichoic acid (n=24), linked, glucose substituted + 0.00180606 Anteisoheptadecanoyllipoteichoic acid (n=24), linked, glucose substituted + 0.00180606 Stearoyllipoteichoic acid (n=24), linked, N-acetyl-D-glucosamine + 0.00180606 Isoheptadecanoyllipoteichoic acid (n=24), linked, N-acetyl-D-glucosamine + 0.00180606 Anteisoheptadecanoyllipoteichoic acid (n=24), linked, N-acetyl-D-glucosamine + 0.00180606 Stearoyllipoteichoic acid (n=24), linked, D-alanine substituted + 0.00180606 Isoheptadecanoyllipoteichoic acid (n=24), linked, D-alanine substituted + 0.00180606 Anteisoheptadecanoyllipoteichoic acid (n=24), linked, D-alanine substituted + 0.00858713 Stearoylcardiolipin (B. subtilis) + 0.00858713 Isoheptadecanoylcardiolipin (B. subtilis) + 0.00858713 Anteisoheptadecanoylcardiolipin (B. subtilis) + Protein biosynthesis + DNA replication + RNA transcription -> 45.354 H2O + 41.257 ADP + 41.2491 Phosphate + 0.1849 PPi + 0.00793966 Dimethylbenzimidazole + 0.00793966 Cobinamide + Biomass + 0.00793966 apo-ACP + 0.00722423 Peptidoglycan polymer (n-1 subunits)  (cytosol)

16. Teichoic acid (glucose substituted) export, EC 3.6.3.40
   Prenol-45n teichoic acid-glucose substituted + Peptidoglycan polymer (n-1 subunits) <-> H+ + Undecaprenylphosphate + glycerol teichoic acid (n=45), linked, glucose substituted  (cytosol)
   Genes: EUBELI_RS00470

17. Teichoic acid (unsubstituted) export, EC 3.6.3.40
   Prenol-45n teichoic acid + Peptidoglycan polymer (n-1 subunits) <-> H+ + Undecaprenylphosphate + glycerol teichoic acid (n=45), linked, unsubstituted  (cytosol)
   Genes: EUBELI_RS00470

18. Teichoic acid (D-alanine substituted) export, EC 3.6.3.40
   Prenol-45n teichoic acid-alanine substituted + Peptidoglycan polymer (n-1 subunits) <-> H+ + Undecaprenylphosphate + glycerol teichoic acid (n=45), linked, D-ala substituted  (cytosol)
   Genes: EUBELI_RS00470

19. Peptidoglycan subunit synthesis
   Undecaprenyl-diphospho-N-acetylmuramoyl--N-acetylglucosamine-L-ala-D-glu-meso-2-6-diaminopimeloyl-D-ala-D-ala + Peptidoglycan polymer (n-1 subunits) <-> Bactoprenyl diphosphate + Peptidoglycan polymer (n subunits)  (cytosol)
   Genes: EUBELI_RS09245 and EUBELI_RS07695

20. isohexadecanoyl-glycerol-3-phosphate O-acyltransferase, EC 2.3.1.15
   Glycerol-3-phosphate + fa6coa -> CoA + 1-isohexadecanoyl-sn-glycerol 3-phosphate  (cytosol)
   Genes: plsY [EUBELI_RS05015] and plsX [EUBELI_RS11605] and plsX [EUBELI_RS05125]

21. 14-methyl-pentadecanoyl-ACP:[acyl-carrier-protein] transferase, EC 2.3.1.0
   CoA + 2 H+ + 14-methyl-pentadecanoyl-ACP <-> fa6coa + ACP  (cytosol)
   Genes: EUBELI_RS11625

22. [Acyl-carrier-protein] acetyltransferase
   CoA + Myristoyl-ACP <-> Myristoyl-CoA + ACP  (cytosol)
   Genes: EUBELI_RS11625

23. myristoyl-glycerol-3-phosphate O-acyltransferase, EC 2.3.1.15
   Glycerol-3-phosphate + Myristoyl-CoA -> CoA + 1-tetradecanoyl-sn-glycerol 3-phosphate  (cytosol)
   Genes: plsY [EUBELI_RS05015] and plsX [EUBELI_RS11605] and plsX [EUBELI_RS05125]

24. myristoyl-1-acylglycerol-3-phosphate O-acyltransferase, EC 2.3.1.51
   H+ + Myristoyl-CoA + 1-tetradecanoyl-sn-glycerol 3-phosphate -> CoA + 1,2-ditetradecanoyl-sn-glycerol 3-phosphate  (cytosol)
   Genes: EUBELI_RS00820 and EUBELI_RS11825

25. stearyl-ACP:[acyl-carrier-protein] transferase, EC 2.3.1.3
   CoA + H+ + Octodecanoyl-ACP <-> strcoa + ACP  (cytosol)
   Genes: EUBELI_RS11625

26. stearoyl-1-acylglycerol-3-phosphate O-acyltransferase, EC 2.3.1.51
   H+ + strcoa + 1-octadecanoyl-sn-glycerol 3-phosphate -> CoA + 1,2-dioctadecanoyl-sn-glycerol 3-phosphate  (cytosol)
   Genes: EUBELI_RS00820 and EUBELI_RS11825

27. 13-methyl-tetra-decanoyl-ACP:[acyl-carrier-protein] transferase, EC 2.3.1.0
   CoA + 2 H+ + 13-methyl-tetra-decanoyl-ACP <-> fa3coa + ACP  (cytosol)
   Genes: EUBELI_RS11625

28. isopentadecanoyl-glycerol-3-phosphate O-acyltransferase, EC 2.3.1.15
   Glycerol-3-phosphate + fa3coa -> CoA + 1-isopentadecanoyl-sn-glycerol 3-phosphate  (cytosol)
   Genes: plsY [EUBELI_RS05015] and plsX [EUBELI_RS11605] and plsX [EUBELI_RS05125]

29. isopentadecanoyl-1-acylglycerol-3-phosphate O-acyltransferase, EC 2.3.1.51
   fa3coa + 1-isopentadecanoyl-sn-glycerol 3-phosphate -> CoA + H+ + 1,2-diisopentadecanoyl-sn-glycerol 3-phosphate  (cytosol)
   Genes: EUBELI_RS00820 and EUBELI_RS11825

30. isopentadecanoyl-phosphatidate cytidylyltransferase, EC 2.7.7.41
   CTP + 1,2-diisopentadecanoyl-sn-glycerol 3-phosphate <-> PPi + H+ + CDP-1,2-diisopentadecanoylglycerol  (cytosol)
   Genes: EUBELI_RS04090

31. isopentadecanoyl-CDPdiacylglycerol:sn-glycerol-3-phosphate 3-phosphatidyltransferase, EC 2.7.8.5
   Glycerol-3-phosphate + CDP-1,2-diisopentadecanoylglycerol <-> CMP + Diisopentadecanoylphosphatidylglycerophosphate  (cytosol)
   Genes: pgsA [EUBELI_RS05440] and EUBELI_RS13375

32. isopentadecanoyl-Phosphatidylglycerophosphate phosphohydrolase, EC 3.1.3.27
   H2O + Diisopentadecanoylphosphatidylglycerophosphate -> Phosphate + H+ + Diisopentadecanoylphosphatidylglycerol  (cytosol)
   Genes: EUBELI_RS13585

33. 2-methylbutanoyl-CoA:[acyl-carrier-protein] transferase, EC 2.3.1.0
   2-Methylbutyryl-CoA + ACP <-> CoA + H+ + 2-methylbutyryl-ACP  (cytosol)
   Genes: EUBELI_RS11625

34. 4-methyl-3-oxo-hexanoyl-ACP:malonyl-[acyl-carrier-protein] C-acyltransferase (decarboxylating), EC 2.3.1.0
   Malonyl-acyl-carrierprotein- + 2-methylbutyryl-ACP -> CO2 + ACP + 4-methyl-3-oxo-hexanoyl-ACP  (cytosol)
   Genes: EUBELI_RS11640 and EUBELI_RS08290 and fabF [EUBELI_RS08270]

35. 2-methylpropionyl-CoA:[acyl-carrier-protein] transferase, EC 2.3.1.0
   Isobutyryl-CoA + ACP <-> CoA + H+ + isobutyryl-ACP  (cytosol)
   Genes: EUBELI_RS11625

36. 2-methylpropionyl-ACP:malonyl-[acyl-carrier-protein] C-acyltransferase (decarboxylating), EC 2.3.1.0
   Malonyl-acyl-carrierprotein- + isobutyryl-ACP -> CO2 + ACP + 4-methyl-3-oxo-pentanoyl-ACP  (cytosol)
   Genes: EUBELI_RS11640 and EUBELI_RS08290 and fabF [EUBELI_RS08270]

37. 14-methyl-hexa-decanoyl-ACP:[acyl-carrier-protein] transferase, EC 2.3.1.0
   CoA + 2 H+ + 14-methyl-hexa-decanoyl-ACP <-> fa12coa + ACP  (cytosol)
   Genes: EUBELI_RS11625

38. anteisoheptadecanoyl-1-acylglycerol-3-phosphate O-acyltransferase, EC 2.3.1.51
   fa12coa + 1-anteisoheptadecanoyl-sn-glycerol 3-phosphate -> CoA + H+ + 1,2-dianteisoheptadecanoyl-sn-glycerol 3-phosphate  (cytosol)
   Genes: EUBELI_RS00820 and EUBELI_RS11825

39. anteisoheptadecanoyl-phosphatidate cytidylyltransferase, EC 2.7.7.41
   CTP + 1,2-dianteisoheptadecanoyl-sn-glycerol 3-phosphate <-> PPi + H+ + CDP-1,2-dianteisoheptadecanoylglycerol  (cytosol)
   Genes: EUBELI_RS04090

40. anteisoheptadecanoyl-CDPdiacylglycerol:sn-glycerol-3-phosphate 3-phosphatidyltransferase, EC 2.7.8.5
   Glycerol-3-phosphate + CDP-1,2-dianteisoheptadecanoylglycerol <-> CMP + Dianteisoheptadecanoylphosphatidylglycerophosphate  (cytosol)
   Genes: EUBELI_RS13375 and pgsA [EUBELI_RS05440]

41. anteisoheptadecanoyl-Phosphatidylglycerophosphate phosphohydrolase, EC 3.1.3.27
   H2O + Dianteisoheptadecanoylphosphatidylglycerophosphate -> Phosphate + H+ + Dianteisoheptadecanoylphosphatidylglycerol  (cytosol)
   Genes: EUBELI_RS13585

42. anteisoheptadecanoyl-CDPdiacylglycerol-serine O-phosphatidyltransferase, EC 2.7.8.8
   L-Serine + CDP-1,2-dianteisoheptadecanoylglycerol -> CMP + 2 H+ + Dianteisoheptadecanoylphosphatidylserine  (cytosol)

43. anteisoheptadecanoyl-phosphatidylserine decarboxylase, EC 4.1.1.65
   2 H+ + Dianteisoheptadecanoylphosphatidylserine -> CO2 + Dianteisoheptadecanoylphosphatidylethanolamine  (cytosol)

44. anteisoheptadecanoyl-phosphatidic acid phosphatase, EC 3.1.3.4
   H2O + 1,2-dianteisoheptadecanoyl-sn-glycerol 3-phosphate -> Phosphate + H+ + 1,2-Dianteisoheptadecanoyl-sn-glycerol  (cytosol)

45. anteisoheptadecanoyl-UDP-glucosyltransferase (monoglucosyl)
   UDP-glucose + 1,2-Dianteisoheptadecanoyl-sn-glycerol -> UDP + Monoglucosyl-1,2 dianteisoheptadecanoylglycerol  (cytosol)

46. anteisoheptadecanoyl-UDP-glucosyltransferase (diglucosyl)
   UDP-glucose + Monoglucosyl-1,2 dianteisoheptadecanoylglycerol -> UDP + Diglucosyl-1,2 dianteisoheptadecanoylglycerol  (cytosol)

47. anteisoheptadecanoyl-lipoteichoic acid synthesis (n=24), linked, unsubstituted, EC 2.7.8.12
   24 CDPglycerol + Diglucosyl-1,2 dianteisoheptadecanoylglycerol -> 24 CMP + 24 H+ + Anteisoheptadecanoyllipoteichoic acid (n=24), linked, unsubstituted  (cytosol)

48. anteisoheptadecanoyl-lipoteichoic acid synthesis (n=24), unlinked, D-alanine substituted
   24 ATP + 24 D-Alanine + Anteisoheptadecanoyllipoteichoic acid (n=24), linked, unsubstituted -> 24 PPi + 24 AMP + 48 H+ + Anteisoheptadecanoyllipoteichoic acid (n=24), linked, D-alanine substituted  (cytosol)

49. anteisoheptadecanoyl-lipoteichoic acid synthesis (n=24), linked, glucose substituted, EC 2.4.1.52
   24 UDP-glucose + Anteisoheptadecanoyllipoteichoic acid (n=24), linked, unsubstituted -> 24 UDP + Anteisoheptadecanoyllipoteichoic acid (n=24), linked, glucose substituted  (cytosol)

50. anteisoheptadecanoyl-lipoteichoic acid synthesis (n=24), linked, N-acetylglucosamine substituted, EC 2.7.8.-
   24 UDP-N-acetylglucosamine + Anteisoheptadecanoyllipoteichoic acid (n=24), linked, unsubstituted -> 24 UDP + Anteisoheptadecanoyllipoteichoic acid (n=24), linked, N-acetyl-D-glucosamine  (cytosol)

51. anteisoheptadecanoyl-glycerol-3-phosphate O-acyltransferase, EC 2.3.1.15
   Glycerol-3-phosphate + fa12coa -> CoA + 1-anteisoheptadecanoyl-sn-glycerol 3-phosphate  (cytosol)
   Genes: plsY [EUBELI_RS05015] and plsX [EUBELI_RS11605] and plsX [EUBELI_RS05125]

52. 12-methyl-tetra-decanoyl-ACP:[acyl-carrier-protein] transferase, EC 2.3.1.0
   CoA + 2 H+ + 12-methyl-tetra-decanoyl-ACP <-> fa4coa + ACP  (cytosol)
   Genes: EUBELI_RS11625

53. anteisopentadecanoyl-glycerol-3-phosphate O-acyltransferase, EC 2.3.1.15
   Glycerol-3-phosphate + fa4coa -> CoA + 1-anteisopentadecanoyl-sn-glycerol 3-phosphate  (cytosol)
   Genes: plsY [EUBELI_RS05015] and plsX [EUBELI_RS11605] and plsX [EUBELI_RS05125]

54. anteisopentadecanoyl-1-acylglycerol-3-phosphate O-acyltransferase, EC 2.3.1.51
   fa4coa + 1-anteisopentadecanoyl-sn-glycerol 3-phosphate -> CoA + H+ + 1,2-dianteisopentadecanoyl-sn-glycerol 3-phosphate  (cytosol)
   Genes: EUBELI_RS00820 and EUBELI_RS11825

55. anteisopentadecanoyl-phosphatidate cytidylyltransferase, EC 2.7.7.41
   CTP + 1,2-dianteisopentadecanoyl-sn-glycerol 3-phosphate <-> PPi + H+ + CDP-1,2-dianteisopentadecanoylglycerol  (cytosol)
   Genes: EUBELI_RS04090

56. anteisopentadecanoyl-CDPdiacylglycerol:sn-glycerol-3-phosphate 3-phosphatidyltransferase, EC 2.7.8.5
   Glycerol-3-phosphate + CDP-1,2-dianteisopentadecanoylglycerol <-> CMP + Dianteisopentadecanoylphosphatidylglycerophosphate  (cytosol)
   Genes: pgsA [EUBELI_RS05440] and EUBELI_RS13375

57. anteisopentadecanoyl-Phosphatidylglycerophosphate phosphohydrolase, EC 3.1.3.27
   H2O + Dianteisopentadecanoylphosphatidylglycerophosphate -> Phosphate + H+ + Dianteisopentadecanoylphosphatidylglycerol  (cytosol)
   Genes: EUBELI_RS13585

58. 12-methyl-tridecanoyl-ACP:[acyl-carrier-protein] transferase, EC 2.3.1.0
   CoA + 2 H+ + 12-methyl-tridecanoyl-ACP <-> fa1coa + ACP  (cytosol)
   Genes: EUBELI_RS11625

59. isotetradecanoyl-1-acylglycerol-3-phosphate O-acyltransferase, EC 2.3.1.51
   fa1coa + 1-isotetradecanoyl-sn-glycerol 3-phosphate -> CoA + H+ + 1,2-diisotetradecanoyl-sn-glycerol 3-phosphate  (cytosol)
   Genes: EUBELI_RS00820 and EUBELI_RS11825

60. isotetradecanoyl-phosphatidate cytidylyltransferase, EC 2.7.7.41
   CTP + 1,2-diisotetradecanoyl-sn-glycerol 3-phosphate <-> PPi + H+ + CDP-1,2-diisotetradecanoylglycerol  (cytosol)
   Genes: EUBELI_RS04090

61. isotetradecanoyl-CDPdiacylglycerol:sn-glycerol-3-phosphate 3-phosphatidyltransferase, EC 2.7.8.5
   Glycerol-3-phosphate + CDP-1,2-diisotetradecanoylglycerol <-> CMP + Diisotetradecanoylphosphatidylglycerophosphate  (cytosol)
   Genes: EUBELI_RS13375 and pgsA [EUBELI_RS05440]

62. isotetradecanoyl-Phosphatidylglycerophosphate phosphohydrolase, EC 3.1.3.27
   H2O + Diisotetradecanoylphosphatidylglycerophosphate -> Phosphate + H+ + Diisotetradecanoylphosphatidylglycerol  (cytosol)
   Genes: EUBELI_RS13585

63. isotetradecanoyl-glycerol-3-phosphate O-acyltransferase, EC 2.3.1.15
   Glycerol-3-phosphate + fa1coa -> CoA + 1-isotetradecanoyl-sn-glycerol 3-phosphate  (cytosol)
   Genes: plsY [EUBELI_RS05015] and plsX [EUBELI_RS11605] and plsX [EUBELI_RS05125]

64. 15-methyl-hexa-decanoyl-ACP:[acyl-carrier-protein] transferase, EC 2.3.1.0
   CoA + 2 H+ + 15-methyl-hexa-decanoyl-ACP <-> fa11coa + ACP  (cytosol)
   Genes: EUBELI_RS11625

65. isoheptadecanoyl-glycerol-3-phosphate O-acyltransferase, EC 2.3.1.15
   Glycerol-3-phosphate + fa11coa -> CoA + 1-isoheptadecanoyl-sn-glycerol 3-phosphate  (cytosol)
   Genes: plsY [EUBELI_RS05015] and plsX [EUBELI_RS11605] and plsX [EUBELI_RS05125]

66. isoheptadecanoyl-1-acylglycerol-3-phosphate O-acyltransferase, EC 2.3.1.51
   fa11coa + 1-isoheptadecanoyl-sn-glycerol 3-phosphate -> CoA + H+ + 1,2-diisoheptadecanoyl-sn-glycerol 3-phosphate  (cytosol)
   Genes: EUBELI_RS00820 and EUBELI_RS11825

67. isoheptadecanoyl-phosphatidate cytidylyltransferase, EC 2.7.7.41
   CTP + 1,2-diisoheptadecanoyl-sn-glycerol 3-phosphate <-> PPi + H+ + CDP-1,2-diisoheptadecanoylglycerol  (cytosol)
   Genes: EUBELI_RS04090

68. isoheptadecanoyl-CDPdiacylglycerol:sn-glycerol-3-phosphate 3-phosphatidyltransferase, EC 2.7.8.5
   Glycerol-3-phosphate + CDP-1,2-diisoheptadecanoylglycerol <-> CMP + Diisoheptadecanoylphosphatidylglycerophosphate  (cytosol)
   Genes: EUBELI_RS13375 and pgsA [EUBELI_RS05440]

69. isoheptadecanoyl-Phosphatidylglycerophosphate phosphohydrolase, EC 3.1.3.27
   H2O + Diisoheptadecanoylphosphatidylglycerophosphate -> Phosphate + H+ + Diisoheptadecanoylphosphatidylglycerol  (cytosol)
   Genes: EUBELI_RS13585

70. isoheptadecanoyl-CDPdiacylglycerol-serine O-phosphatidyltransferase, EC 2.7.8.8
   L-Serine + CDP-1,2-diisoheptadecanoylglycerol -> CMP + 2 H+ + Diisoheptadecanoylphosphatidylserine  (cytosol)

71. isoheptadecanoyl-phosphatidylserine decarboxylase, EC 4.1.1.65
   2 H+ + Diisoheptadecanoylphosphatidylserine -> CO2 + Diisoheptadecanoylphosphatidylethanolamine  (cytosol)

72. isoheptadecanoyl-phosphatidic acid phosphatase, EC 3.1.3.4
   H2O + 1,2-diisoheptadecanoyl-sn-glycerol 3-phosphate -> Phosphate + H+ + 1,2-Diisoheptadecanoyl-sn-glycerol  (cytosol)

73. isoheptadecanoyl-UDP-glucosyltransferase (monoglucosyl)
   UDP-glucose + 1,2-Diisoheptadecanoyl-sn-glycerol -> UDP + Monoglucosyl-1,2 diisoheptadecanoylglycerol  (cytosol)

74. isoheptadecanoyl-UDP-glucosyltransferase (diglucosyl)
   UDP-glucose + Monoglucosyl-1,2 diisoheptadecanoylglycerol -> UDP + Diglucosyl-1,2 diisoheptadecanoylglycerol  (cytosol)

75. isoheptadecanoyl-lipoteichoic acid synthesis (n=24), linked, unsubstituted, EC 2.7.8.12
   24 CDPglycerol + Diglucosyl-1,2 diisoheptadecanoylglycerol -> 24 CMP + 24 H+ + Isoheptadecanoyllipoteichoic acid (n=24), linked, unsubstituted  (cytosol)

76. isoheptadecanoyl-lipoteichoic acid synthesis (n=24), unlinked, D-alanine substituted
   24 ATP + 24 D-Alanine + Isoheptadecanoyllipoteichoic acid (n=24), linked, unsubstituted -> 24 PPi + 24 AMP + 48 H+ + Isoheptadecanoyllipoteichoic acid (n=24), linked, D-alanine substituted  (cytosol)

77. isoheptadecanoyl-lipoteichoic acid synthesis (n=24), linked, glucose substituted, EC 2.4.1.52
   24 UDP-glucose + Isoheptadecanoyllipoteichoic acid (n=24), linked, unsubstituted -> 24 UDP + Isoheptadecanoyllipoteichoic acid (n=24), linked, glucose substituted  (cytosol)

78. isoheptadecanoyl-lipoteichoic acid synthesis (n=24), linked, N-acetylglucosamine substituted, EC 2.7.8.-
   24 UDP-N-acetylglucosamine + Isoheptadecanoyllipoteichoic acid (n=24), linked, unsubstituted -> 24 UDP + Isoheptadecanoyllipoteichoic acid (n=24), linked, N-acetyl-D-glucosamine  (cytosol)

79. 3-methylbutanoyl-CoA:[acyl-carrier-protein] transferase, EC 2.3.1.0
   Isovaleryl-CoA + ACP <-> CoA + H+ + isovaleryl-ACP  (cytosol)
   Genes: EUBELI_RS11625

80. 3-methylbutanoyl-ACP:malonyl-[acyl-carrier-protein] C-acyltransferase (decarboxylating), EC 2.3.1.0
   Malonyl-acyl-carrierprotein- + isovaleryl-ACP -> CO2 + ACP + 5-methyl-3-oxo-hexanoyl-ACP  (cytosol)
   Genes: EUBELI_RS11640 and EUBELI_RS08290 and fabF [EUBELI_RS08270]

81. 5-methyl-3-oxo-hexanoyl-ACP:NADP+ oxidoreductase, EC 1.1.1.0
   NADPH + H+ + 5-methyl-3-oxo-hexanoyl-ACP <-> NADP + 5-methyl-3-hydroxy-hexanoyl-ACP  (cytosol)
   Genes: fabG [EUBELI_RS08275] and ucpA [EUBELI_RS02815] and EUBELI_RS11635 and EUBELI_RS12990 and ymfI [EUBELI_RS01760]

82. 5-methyl-3-hydroxy-hexanoyl-ACP hydro-lyase, EC 4.2.1.0
   5-methyl-3-hydroxy-hexanoyl-ACP -> H2O + 5-methyl-trans-hex-2-enoyl-ACP  (cytosol)

83. 5-methyl-trans-hex-2-enoyl-ACP:NAD+ oxidoreductase (A-specific), EC 1.3.1.0
   NADH + H+ + 5-methyl-trans-hex-2-enoyl-ACP -> NAD + 5-methyl-hexanoyl-ACP  (cytosol)

84. 5-methyl-hexanoyl-ACP:malonyl-[acyl-carrier-protein] C-acyltransferase (decarboxylating), EC 2.3.1.0
   Malonyl-acyl-carrierprotein- + 5-methyl-hexanoyl-ACP -> CO2 + ACP + 7-methyl-3-oxo-octanoyl-ACP  (cytosol)
   Genes: EUBELI_RS11640 and EUBELI_RS08290 and fabF [EUBELI_RS08270]

85. 7-methyl-3-oxo-octanoyl-ACP:NADP+ oxidoreductase, EC 1.1.1.0
   NADPH + H+ + 7-methyl-3-oxo-octanoyl-ACP <-> NADP + 7-methyl-3-hydroxy-octanoyl-ACP  (cytosol)
   Genes: fabG [EUBELI_RS08275] and ucpA [EUBELI_RS02815] and EUBELI_RS11635 and EUBELI_RS12990 and ymfI [EUBELI_RS01760]

86. 7-methyl-3-hydroxy-octanoyl-ACP hydro-lyase, EC 4.2.1.0
   7-methyl-3-hydroxy-octanoyl-ACP -> H2O + 7-methyl-trans-oct-2-enoyl-ACP  (cytosol)

87. 7-methyl-trans-oct-2-enoyl-ACP:NAD+ oxidoreductase (A-specific), EC 1.3.1.0
   NADH + H+ + 7-methyl-trans-oct-2-enoyl-ACP -> NAD + 7-methyl-octanoyl-ACP  (cytosol)

88. 7-methyl-octanoyl-ACP:malonyl-[acyl-carrier-protein] C-acyltransferase (decarboxylating), EC 2.3.1.0
   Malonyl-acyl-carrierprotein- + 7-methyl-octanoyl-ACP -> CO2 + ACP + 9-methyl-3-oxo-decanoyl-ACP  (cytosol)
   Genes: EUBELI_RS11640 and EUBELI_RS08290 and fabF [EUBELI_RS08270]

89. 9-methyl-3-oxo-decanoyl-ACP:NADP+ oxidoreductase, EC 1.1.1.0
   NADPH + H+ + 9-methyl-3-oxo-decanoyl-ACP <-> NADP + 9-methyl-3-hydroxy-decanoyl-ACP  (cytosol)
   Genes: fabG [EUBELI_RS08275] and ucpA [EUBELI_RS02815] and EUBELI_RS11635 and EUBELI_RS12990 and ymfI [EUBELI_RS01760]

90. 9-methyl-3-hydroxy-decanoyl-ACP hydro-lyase, EC 4.2.1.0
   9-methyl-3-hydroxy-decanoyl-ACP -> H2O + 9-methyl-trans-dec-2-enoyl-ACP  (cytosol)

91. 9-methyl-trans-dec-2-enoyl-ACP:NAD+ oxidoreductase (A-specific), EC 1.3.1.0
   NADH + H+ + 9-methyl-trans-dec-2-enoyl-ACP -> NAD + 9-methyl-decanoyl-ACP  (cytosol)

92. 9-methyl-decanoyl-ACP:malonyl-[acyl-carrier-protein] C-acyltransferase (decarboxylating), EC 2.3.1.0
   Malonyl-acyl-carrierprotein- + 9-methyl-decanoyl-ACP -> CO2 + ACP + 11-methyl-3-oxo-dodecanoyl-ACP  (cytosol)
   Genes: EUBELI_RS11640 and EUBELI_RS08290 and fabF [EUBELI_RS08270]

93. 11-methyl-3-oxo-dodecanoyl-ACP:NADP+ oxidoreductase, EC 1.1.1.0
   NADPH + H+ + 11-methyl-3-oxo-dodecanoyl-ACP <-> NADP + 11-methyl-3-hydroxy-dodecanoyl-ACP  (cytosol)
   Genes: fabG [EUBELI_RS08275] and ucpA [EUBELI_RS02815] and EUBELI_RS11635 and EUBELI_RS12990 and ymfI [EUBELI_RS01760]

94. 11-methyl-3-hydroxy-dodecanoyl-ACP hydro-lyase, EC 4.2.1.0
   11-methyl-3-hydroxy-dodecanoyl-ACP -> H2O + 11-methyl-trans-dodec-2-enoyl-ACP  (cytosol)

95. 11-methyl-trans-dodec-2-enoyl-ACP:NAD+ oxidoreductase (A-specific), EC 1.3.1.0
   NADH + H+ + 11-methyl-trans-dodec-2-enoyl-ACP -> NAD + 11-methyl-dodecanoyl-ACP  (cytosol)

96. 11-methyl-dodecanoyl-ACP:malonyl-[acyl-carrier-protein] C-acyltransferase (decarboxylating), EC 2.3.1.0
   Malonyl-acyl-carrierprotein- + 11-methyl-dodecanoyl-ACP -> CO2 + ACP + 13-methyl-3-oxo-tetra-decanoyl-ACP  (cytosol)
   Genes: EUBELI_RS11640 and EUBELI_RS08290 and fabF [EUBELI_RS08270]

97. 13-methyl-3-oxo-tetra-decanoyl-ACP:NADP+ oxidoreductase, EC 1.1.1.0
   NADPH + H+ + 13-methyl-3-oxo-tetra-decanoyl-ACP <-> NADP + 13-methyl-3-hydroxy-tetra-decanoyl-ACP  (cytosol)
   Genes: fabG [EUBELI_RS08275] and ucpA [EUBELI_RS02815] and EUBELI_RS11635 and EUBELI_RS12990 and ymfI [EUBELI_RS01760]